One subsystem of iML1515 merged with rp_004_0005 (brsynth/dAMN-main-release), a genome-scale metabolic model of Escherichia coli str. K-12 substr. MG1655: 39 reactions and 40 genes.
The model file names no subsystems; reactions are grouped by the subsystem or pathway that their identifiers have in BiGG, VMH, KEGG or MetaCyc, so a group may be only a fragment of its pathway.

reaction | equation | compartment | EC | gene rule | PMID
D-alanine-D-alanine dipeptidase | D-Alanyl-D-alanine + H2O → 2 D-Alanine | cytosol | 3.4.13.22 | ddpX | -
Murein D,D-endopeptidase (murein5px4p) (periplasm) | H2O + Two disacharide linked murein units, pentapeptide crosslinked tetrapeptide (A2pm->D-ala) (middle of chain) → Two linked disacharide pentapeptide and tetrapeptide murein units (uncrosslinked, middle of chain) | periplasm | - | dacB or mepA or pbpG or mepS or ampH or mepH or mepM | -
Murein D,D-endopeptidase (murein4px4px4p) (periplasm) | H2O + Three disacharide linked murein units (tetrapeptide crosslinked tetrapeptide (A2pm->D-ala) & tetrapeptide corsslinked tetrapeptide (A2pm->D-ala)) (middle of chain) → Three disacharide linked murein units (tetrapeptide crosslinked tetrapeptide (A2pm->D-ala), one uncrosslinked tetrapaptide) (middle of chain) | periplasm | - | dacB or mepA or pbpG or ampH or mepS or mepH or mepM | -
Murein lytic transglycosylase (murein4px4p4p) (periplasm) | Three disacharide linked murein units (tetrapeptide crosslinked tetrapeptide (A2pm->D-ala), one uncrosslinked tetrapaptide) (middle of chain) → N-Acetyl-D-glucosamine(anhydrous)N-Acetylmuramyl-tetrapeptide + Two disacharide linked murein units, tetrapeptide corsslinked tetrapeptide (A2pm->D-ala) (middle of chain) | periplasm | - | slt or mltA or mltB or emtA or mltC or mltF or mltD or mltG | -
GlcNAc-anhMurNAc tetrapeptide transport in via proton symport (periplasm) | N-Acetyl-D-glucosamine(anhydrous)N-Acetylmuramyl-tetrapeptide [periplasm] + H+ [periplasm] → N-Acetyl-D-glucosamine(anhydrous)N-Acetylmuramyl-tetrapeptide [cytosol] + H+ [cytosol] | several | - | ampG | -
N-Acetyl-D-glucosamine(anhydrous)N-Acetylmuramyl-tetrapeptide amidase | N-Acetyl-D-glucosamine(anhydrous)N-Acetylmuramyl-tetrapeptide + H2O → L-alanine-D-glutamate-meso-2,6-diaminoheptanedioate-D-alanine + N-Acetyl-D-glucosamine(anhydrous)N-Acetylmuramic acid | cytosol | - | ampD | -
Tetrapeptide L,D-carboxypeptidase | L-alanine-D-glutamate-meso-2,6-diaminoheptanedioate-D-alanine + H2O → L-alanine-D-glutamate-meso-2,6-diaminoheptanedioate + D-Alanine | cytosol | - | ldcA | -
L-alanyl-gamma-D-glutamyl-meso-diaminopimelate hydrolase | L-alanine-D-glutamate-meso-2,6-diaminoheptanedioate + H2O → Meso-2,6-Diaminoheptanedioate + L-alanine-D-glutamate | cytosol | - | mpaA | -
L-alanyl-gamma-glutamate epimerase | L-alanine-D-glutamate → L-alanine-L-glutamate | cytosol | 5.1.1.20 | ycjG | -
L-alanyl-gamma-L-glutamate peptidase | L-alanine-L-glutamate + H2O → L-Alanine + L-Glutamate | cytosol | 3.4.13.18 | pepD | -
L-alanyl-gamma-glutamate epimerase | L-alanine-L-glutamate → L-alanine-D-glutamate | cytosol | 5.1.1.20 | - | -
UDP-N-acetylmuramate:L-alanyl-gamma-D-glutamyl-meso-diaminopimelate ligase | L-alanine-D-glutamate-meso-2,6-diaminoheptanedioate + ATP + UDP-N-acetylmuramate → ADP + H+ + Phosphate + UDP-N-acetylmuramoyl-L-alanyl-D-gamma-glutamyl-meso-2,6-diaminopimelate | cytosol | - | mpl | -
UDP-N-acetylmuramate:L-alanyl-gamma-D-glutamyl-meso-diaminopimelate-D-alanine ligase | L-alanine-D-glutamate-meso-2,6-diaminoheptanedioate-D-alanine + ATP + UDP-N-acetylmuramate → ADP + H+ + Phosphate + UDP-N-acetylmuramoyl-L-alanyl-D-gamma-glutamyl-meso-2,6-diaminopimelate-D-alanine | cytosol | - | mpl | -
UDP-N-acetylmuramoyl-L-alanyl-D-gamma-glutamyl-meso-2,6-diaminopimelate-D-alanine L,D-carboxypeptidase | H2O + UDP-N-acetylmuramoyl-L-alanyl-D-gamma-glutamyl-meso-2,6-diaminopimelate-D-alanine → D-Alanine + UDP-N-acetylmuramoyl-L-alanyl-D-gamma-glutamyl-meso-2,6-diaminopimelate | cytosol | - | ldcA | -
N-Acetyl-D-glucosamine(anhydrous)N-Acetylmuramyl beta -1,4-N-acetylglucosaminidase | N-Acetyl-D-glucosamine(anhydrous)N-Acetylmuramic acid + H2O → N-Acetyl-D-glucosamine + 1,6-anhydrous-N-Acetylmuramate | cytosol | - | nagZ | -
N-acetylglucosamine kinase | N-Acetyl-D-glucosamine + ATP → N-Acetyl-D-glucosamine 6-phosphate + ADP + H+ | cytosol | 2.7.1.59 | nagK | -
1,6-anhydrous-N-Acetylmuramate kinase | 1,6-anhydrous-N-Acetylmuramate + ATP + H2O → N-acetylmuramate 6-phosphate + ADP + H+ | cytosol | - | anmK | -
N-Acetyl-D-glucosamine(anhydrous)N-Acetylmuramyl-tetrapeptide L,D-carboxypeptidase | N-Acetyl-D-glucosamine(anhydrous)N-Acetylmuramyl-tetrapeptide + H2O → D-Alanine + N-Acetyl-D-glucosamine(anhydrous)N-Acetylmuramyl-tripeptide | cytosol | - | ldcA | -
N-Acetyl-D-glucosamine(anhydrous)N-Acetylmuramyl-tripeptide amidase | N-Acetyl-D-glucosamine(anhydrous)N-Acetylmuramyl-tripeptide + H2O → L-alanine-D-glutamate-meso-2,6-diaminoheptanedioate + N-Acetyl-D-glucosamine(anhydrous)N-Acetylmuramic acid | cytosol | - | ampD | -
N-Acetyl-D-glucosamine(anhydrous)N-Acetylmuramyl-tripeptide beta -1,4-N-acetylglucosaminidase | N-Acetyl-D-glucosamine(anhydrous)N-Acetylmuramyl-tripeptide + H2O → N-Acetyl-D-glucosamine + 1,6-anhydrous-N-Acetylmuramyl-tripeptide | cytosol | - | nagZ | -
Anhydrous-N-Acetylmuramyl-tripeptide amidase | 1,6-anhydrous-N-Acetylmuramyl-tripeptide + H2O → L-alanine-D-glutamate-meso-2,6-diaminoheptanedioate + 1,6-anhydrous-N-Acetylmuramate | cytosol | - | ampD | -
N-Acetyl-D-glucosamine(anhydrous)N-Acetylmuramyl-tetrapeptide beta -1,4-N-acetylglucosaminidase | N-Acetyl-D-glucosamine(anhydrous)N-Acetylmuramyl-tetrapeptide + H2O → N-Acetyl-D-glucosamine + 1,6-anhydrous-N-Acetylmuramyl-tetrapeptide | cytosol | - | nagZ | -
Anhydrous-N-Acetylmuramyl-tetrapeptide L,D-carboxypeptidase | 1,6-anhydrous-N-Acetylmuramyl-tetrapeptide + H2O → D-Alanine + 1,6-anhydrous-N-Acetylmuramyl-tripeptide | cytosol | - | ldcA | -
Anhydrous-N-Acetylmuramyl-tetrapeptide amidase | 1,6-anhydrous-N-Acetylmuramyl-tetrapeptide + H2O → L-alanine-D-glutamate-meso-2,6-diaminoheptanedioate-D-alanine + 1,6-anhydrous-N-Acetylmuramate | cytosol | - | ampD | -
N-Acetyl-D-glucosamine(anhydrous)N-Acetylmuramyl-tetrapeptide amidase (periplasm) | N-Acetyl-D-glucosamine(anhydrous)N-Acetylmuramyl-tetrapeptide + H2O → L-alanine-D-glutamate-meso-2,6-diaminoheptanedioate-D-alanine + N-Acetyl-D-glucosamine(anhydrous)N-Acetylmuramic acid | periplasm | - | amiC or amiB or amiA or amiD | -
Tetrapeptide (LalaDgluMdapDala) transport via ABC system (periplasm) | L-alanine-D-glutamate-meso-2,6-diaminoheptanedioate-D-alanine [periplasm] + ATP [cytosol] + H2O [cytosol] → L-alanine-D-glutamate-meso-2,6-diaminoheptanedioate-D-alanine [cytosol] + ADP [cytosol] + H+ [cytosol] + Phosphate [cytosol] | several | - | (oppA and oppF and oppB and oppC and oppD) or (yejA and yejF and yejB and yejE) | -
Tetrapeptide L,D-carboxypeptidase (periplasm) | L-alanine-D-glutamate-meso-2,6-diaminoheptanedioate-D-alanine + H2O → L-alanine-D-glutamate-meso-2,6-diaminoheptanedioate + D-Alanine | periplasm | - | mepS | -
Tripeptide (LalaDgluMdap) transport via ABC system (periplasm) | L-alanine-D-glutamate-meso-2,6-diaminoheptanedioate [periplasm] + ATP [cytosol] + H2O [cytosol] → L-alanine-D-glutamate-meso-2,6-diaminoheptanedioate [cytosol] + ADP [cytosol] + H+ [cytosol] + Phosphate [cytosol] | several | - | (oppC and oppF and oppB and mppA and oppD) or (yejA and yejF and yejB and yejE) or (oppC and oppF and oppD and oppB and oppA) | -
GlcNAc-anhMurNAc transport in via proton symport (periplasm) | N-Acetyl-D-glucosamine(anhydrous)N-Acetylmuramic acid [periplasm] + H+ [periplasm] → N-Acetyl-D-glucosamine(anhydrous)N-Acetylmuramic acid [cytosol] + H+ [cytosol] | several | - | ampG | -
N-Acetyl-D-glucosamine(anhydrous)N-Acetylmuramyl-tetrapeptide L,D-carboxypeptidase (periplasmic) | N-Acetyl-D-glucosamine(anhydrous)N-Acetylmuramyl-tetrapeptide + H2O → D-Alanine + N-Acetyl-D-glucosamine(anhydrous)N-Acetylmuramyl-tripeptide | periplasm | - | mepS | -
GlcNAc-anhMurNAc tripeptide transport in via proton symport (periplasm) | N-Acetyl-D-glucosamine(anhydrous)N-Acetylmuramyl-tripeptide [periplasm] + H+ [periplasm] → N-Acetyl-D-glucosamine(anhydrous)N-Acetylmuramyl-tripeptide [cytosol] + H+ [cytosol] | several | - | ampG | -
N-Acetyl-D-glucosamine(anhydrous)N-Acetylmuramyl-tripeptide amidase (periplasm) | N-Acetyl-D-glucosamine(anhydrous)N-Acetylmuramyl-tripeptide + H2O → L-alanine-D-glutamate-meso-2,6-diaminoheptanedioate + N-Acetyl-D-glucosamine(anhydrous)N-Acetylmuramic acid | periplasm | - | amiB or amiA or amiC or amiD | -
Murein D,D-endopeptidase (murein4px4p) (periplasm) | H2O + Two disacharide linked murein units, tetrapeptide corsslinked tetrapeptide (A2pm->D-ala) (middle of chain) → Two linked disacharide tetrapeptide murein units (uncrosslinked, middle of chain) | periplasm | - | dacB or mepA or pbpG or mepH or mepM or mepS or ampH | -
Murein lytic transglycosylase (murein4p4p) (periplasm) | Two linked disacharide tetrapeptide murein units (uncrosslinked, middle of chain) → 2 N-Acetyl-D-glucosamine(anhydrous)N-Acetylmuramyl-tetrapeptide | periplasm | - | mltC or slt or mltA or mltB or emtA or mltF or mltD or mltG | -
Murein D,D-endopeptidase (murein3px4p) (periplasm) | H2O + Two disacharide linked murein units, tripeptide crosslinked tetrapeptide (A2pm->D-ala) (middle of chain) → Two linked disacharide tetrapeptide and tripeptide murein units (uncrosslinked, middle of chain) | periplasm | - | dacB or mepA or pbpG or mepH or mepM or mepS or ampH | -
Murein lytic transglycosylase (murein4p3p) (periplasm) | Two linked disacharide tetrapeptide and tripeptide murein units (uncrosslinked, middle of chain) → N-Acetyl-D-glucosamine(anhydrous)N-Acetylmuramyl-tripeptide + N-Acetyl-D-glucosamine(anhydrous)N-Acetylmuramyl-tetrapeptide | periplasm | - | mltC or slt or mltA or mltB or emtA or mltF or mltD or mltG | -
Murein L,D-endopeptidase (murein3px3p) (periplasm) | H2O + Two disacharide linked murein units, tripeptide crosslinked tripeptide (A2pm->A2pm) (middle of chain) → Two linked disacharide tripeptide murein units (uncrosslinked, middle of chain) | periplasm | - | mepA | -
Murein lytic transglycosylase (murein3p3p) (periplasm) | Two linked disacharide tripeptide murein units (uncrosslinked, middle of chain) → 2 N-Acetyl-D-glucosamine(anhydrous)N-Acetylmuramyl-tripeptide | periplasm | - | slt or mltA or mltB or emtA or mltC or mltF or mltD or mltG | -
Murein L,D-endopeptidase (murein5px3p) (periplasm) | H2O + Two disacharide linked murein units, pentapeptide corsslinked tripeptide (A2pm->A2pm) (middle of chain) → Two linked disacharide pentapeptide and tripeptide murein units (uncrosslinked, middle of chain) | periplasm | - | mepA | -

Genes: nagK, mpaA, ycjG, ampD, ldcA, oppC, oppF, oppB, mppA, oppD, yejA, yejF, yejB, yejE, oppA, ampG, pepD, amiC, amiB, amiA, amiD, mepS, anmK, nagZ, ddpX, slt, mltA, mltB, emtA, mltC, mltF, mltD, mltG, dacB, mepA, pbpG, ampH, mepH, mepM, mpl

Subsystem: Murein Recycling